# 2-Oxocarboxylic acid metabolism - Paraburkholderia acidiphila
KEGG pathway pacp01210
Organism: Paraburkholderia acidiphila (Prokaryotes > Bacteria > Betaproteobacteria > Paraburkholderia)
Genes are placed on KEGG's reference pathway by orthology. The organism may not use every step.
Class: Pathway map

Valine/isoleucine biosynthesis, pyruvate => valine / 2-oxobutanoate => isoleucine (module M00019, complete in this genome):
1. Pyruvate => (S)-2-Acetolactate. (S)-2-Acetolactate + CO2 <=> 2 Pyruvate (R00226, EC 2.2.1.6). Catalysed by acetolactate synthase I/II/III large subunit: FAZ97_04230, FAZ97_04495, FAZ97_14040, FAZ97_21465, ilvB (FAZ97_30330), FAZ97_32810, FAZ97_34670; acetolactate synthase I/III small subunit: ilvN (FAZ97_04500).
2. (S)-2-Acetolactate <=> 3-Hydroxy-3-methyl-2-oxobutanoic acid (R05071, EC 1.1.1.86). Catalysed by ketol-acid reductoisomerase: ilvC (FAZ97_04505).
3. 3-Hydroxy-3-methyl-2-oxobutanoic acid => (R)-2,3-Dihydroxy-3-methylbutanoate. (R)-2,3-Dihydroxy-3-methylbutanoate + NADP+ <=> 3-Hydroxy-3-methyl-2-oxobutanoic acid + NADPH + H+ (R04440, EC 1.1.1.86). Catalysed by ketol-acid reductoisomerase: ilvC.
  Alternative to steps 2-3: (S)-2-Acetolactate => (R)-2,3-Dihydroxy-3-methylbutanoate. (R)-2,3-Dihydroxy-3-methylbutanoate + NADP+ <=> (S)-2-Acetolactate + NADPH + H+ (R04439, EC 1.1.1.86). Catalysed by ketol-acid reductoisomerase: ilvC.
4. (R)-2,3-Dihydroxy-3-methylbutanoate => 3-Methyl-2-oxobutanoic acid. (R)-2,3-Dihydroxy-3-methylbutanoate <=> 3-Methyl-2-oxobutanoic acid + H2O (R04441, EC 4.2.1.9). Catalysed by dihydroxy-acid dehydratase: ilvD (FAZ97_03610), ilvD (FAZ97_32965).
5. 3-Methyl-2-oxobutanoic acid <=> L-Valine. L-Valine + 2-Oxoglutarate <=> 3-Methyl-2-oxobutanoic acid + L-Glutamate (R01214, EC 2.6.1.42). Catalysed by branched-chain amino acid aminotransferase: FAZ97_11605.
6. New starting compound: 2-Oxobutanoate => (S)-2-Aceto-2-hydroxybutanoate. Pyruvate + 2-Oxobutanoate <=> (S)-2-Aceto-2-hydroxybutanoate + CO2 (R08648, EC 2.2.1.6). Catalysed by acetolactate synthase I/II/III large subunit: FAZ97_04230, FAZ97_04495, FAZ97_14040, FAZ97_21465, ilvB, FAZ97_32810, FAZ97_34670; acetolactate synthase I/III small subunit: ilvN.
7. (S)-2-Aceto-2-hydroxybutanoate <=> (R)-3-Hydroxy-3-methyl-2-oxopentanoate (R05069, EC 1.1.1.86). Catalysed by ketol-acid reductoisomerase: ilvC.
8. (R)-3-Hydroxy-3-methyl-2-oxopentanoate => (R)-2,3-Dihydroxy-3-methylpentanoate. (R)-2,3-Dihydroxy-3-methylpentanoate + NADP+ <=> (R)-3-Hydroxy-3-methyl-2-oxopentanoate + NADPH + H+ (R05068, EC 1.1.1.86). Catalysed by ketol-acid reductoisomerase: ilvC.
9. (R)-2,3-Dihydroxy-3-methylpentanoate => (S)-3-Methyl-2-oxopentanoic acid. (R)-2,3-Dihydroxy-3-methylpentanoate <=> (S)-3-Methyl-2-oxopentanoic acid + H2O (R05070, EC 4.2.1.9). Catalysed by dihydroxy-acid dehydratase: ilvD.
10. (S)-3-Methyl-2-oxopentanoic acid <=> L-Isoleucine. L-Isoleucine + 2-Oxoglutarate <=> (S)-3-Methyl-2-oxopentanoic acid + L-Glutamate (R02199, EC 2.6.1.42). Catalysed by branched-chain amino acid aminotransferase: FAZ97_11605.

Citrate cycle, first carbon oxidation, oxaloacetate => 2-oxoglutarate (module M00010, complete in this genome):
1. Oxaloacetate + Acetyl-CoA => Citrate. Citrate + CoA <=> Acetyl-CoA + H2O + Oxaloacetate (R00351, EC 2.3.3.1, 2.3.3.5). Catalysed by citrate synthase: FAZ97_08820, FAZ97_11155, gltA (FAZ97_20350), gltA (FAZ97_22340), FAZ97_32560, FAZ97_34735; 2-methylcitrate synthase: prpC (FAZ97_16315).
2. Citrate => Isocitrate. Citrate <=> cis-Aconitate + H2O (R01325, EC 4.2.1.3). Catalysed by aconitate hydratase 2 / 2-methylisocitrate dehydratase: acnB (FAZ97_27095); aconitate hydratase A / 2-methylisocitrate dehydratase: acnA (FAZ97_22395). Then: Isocitrate <=> cis-Aconitate + H2O (R01900, EC 4.2.1.3). Catalysed by aconitate hydratase 2 / 2-methylisocitrate dehydratase: acnB; aconitate hydratase A / 2-methylisocitrate dehydratase: acnA. Alternatively: Citrate <=> Isocitrate (R01324, EC 4.2.1.3). Catalysed by aconitate hydratase 2 / 2-methylisocitrate dehydratase: acnB; aconitate hydratase A / 2-methylisocitrate dehydratase: acnA.
3. Isocitrate => 2-Oxoglutarate. Isocitrate + NADP+ <=> Oxalosuccinate + NADPH + H+ (R01899, EC 1.1.1.42). Catalysed by isocitrate dehydrogenase: FAZ97_11080, FAZ97_32960. Then: Oxalosuccinate <=> 2-Oxoglutarate + CO2 (R00268, EC 1.1.1.42). Catalysed by isocitrate dehydrogenase: FAZ97_11080, FAZ97_32960. Alternatively: Isocitrate + NADP+ <=> 2-Oxoglutarate + CO2 + NADPH + H+ (R00267, EC 1.1.1.42). Catalysed by isocitrate dehydrogenase: FAZ97_11080, FAZ97_32960.

Ornithine biosynthesis, glutamate => ornithine (module M00028, complete in this genome):
1. L-Glutamate => N-Acetyl-L-glutamate. Acetyl-CoA + L-Glutamate <=> CoA + N-Acetyl-L-glutamate (R00259, EC 2.3.1.1). Catalysed by glutamate N-acetyltransferase / amino-acid N-acetyltransferase: argJ (FAZ97_12320); amino-acid N-acetyltransferase: FAZ97_05480.
2. N-Acetyl-L-glutamate => N-Acetyl-L-glutamate 5-phosphate. ATP + N-Acetyl-L-glutamate <=> ADP + N-Acetyl-L-glutamate 5-phosphate (R02649, EC 2.7.2.8). Catalysed by acetylglutamate kinase: argB (FAZ97_00305).
3. N-Acetyl-L-glutamate 5-phosphate => N-Acetyl-L-glutamate 5-semialdehyde. N-Acetyl-L-glutamate 5-semialdehyde + Orthophosphate + NADP+ <=> N-Acetyl-L-glutamate 5-phosphate + NADPH + H+ (R03443, EC 1.2.1.38). Catalysed by N-acetyl-gamma-glutamyl-phosphate reductase: argC (FAZ97_13390), argC (FAZ97_26060).
4. N-Acetyl-L-glutamate 5-semialdehyde => N-Acetylornithine. N-Acetylornithine + 2-Oxoglutarate <=> N-Acetyl-L-glutamate 5-semialdehyde + L-Glutamate (R02283, EC 2.6.1.11). Catalysed by acetylornithine/N-succinyldiaminopimelate aminotransferase: FAZ97_10920.
5. N-Acetylornithine => L-Ornithine. N-Acetylornithine + H2O <=> Acetate + L-Ornithine (R00669, EC 3.5.1.16). Catalysed by acetylornithine deacetylase: argE (FAZ97_07335). Alternatively: N-Acetylornithine + L-Glutamate <=> L-Ornithine + N-Acetyl-L-glutamate (R02282, EC 2.3.1.35). Catalysed by glutamate N-acetyltransferase / amino-acid N-acetyltransferase: argJ.

Leucine biosynthesis, 2-oxoisovalerate => 2-oxoisocaproate (module M00432, complete in this genome):
1. 3-Methyl-2-oxobutanoic acid + Acetyl-CoA => alpha-Isopropylmalate. alpha-Isopropylmalate + CoA <=> Acetyl-CoA + 3-Methyl-2-oxobutanoic acid + H2O (R01213, EC 2.3.3.13). Catalysed by 2-isopropylmalate synthase: leuA (FAZ97_01420), FAZ97_04520.
2. alpha-Isopropylmalate => (2R,3S)-3-Isopropylmalate. alpha-Isopropylmalate <=> 2-Isopropylmaleate + H2O (R03968, EC 4.2.1.33). Catalysed by 3-isopropylmalate/(R)-2-methylmalate dehydratase large subunit: leuC (FAZ97_22285), FAZ97_30250, leuC (FAZ97_32930); 3-isopropylmalate/(R)-2-methylmalate dehydratase small subunit: leuD (FAZ97_22280), leuD (FAZ97_32925). Then: (2R,3S)-3-Isopropylmalate <=> 2-Isopropylmaleate + H2O (R04001, EC 4.2.1.33). Catalysed by 3-isopropylmalate/(R)-2-methylmalate dehydratase large subunit: leuC, FAZ97_30250; 3-isopropylmalate/(R)-2-methylmalate dehydratase small subunit: leuD.
3. (2R,3S)-3-Isopropylmalate => 4-Methyl-2-oxopentanoate. (2R,3S)-3-Isopropylmalate + NAD+ <=> (2S)-2-Isopropyl-3-oxosuccinate + NADH + H+ (R04426, EC 1.1.1.85). Catalysed by 3-isopropylmalate dehydrogenase: leuB (FAZ97_22275). Then: 4-Methyl-2-oxopentanoate + CO2 <=> (2S)-2-Isopropyl-3-oxosuccinate (R01652). Non-enzymatic.

Isoleucine biosynthesis, pyruvate => 2-oxobutanoate (module M00535, partly present):
1. Pyruvate => (R)-2-Methylmalate. Reaction R07399. No gene is listed for this step.
2. (R)-2-Methylmalate => 2-Methylmaleate. (R)-2-Methylmalate <=> 2-Methylmaleate + H2O (R03896, EC 4.2.1.35). Catalysed by 3-isopropylmalate/(R)-2-methylmalate dehydratase large subunit: leuC, FAZ97_30250; 3-isopropylmalate/(R)-2-methylmalate dehydratase small subunit: leuD.
3. 2-Methylmaleate => D-erythro-3-Methylmalate. 2-Methylmaleate + H2O <=> D-erythro-3-Methylmalate (R03898, EC 4.2.1.35). Catalysed by 3-isopropylmalate/(R)-2-methylmalate dehydratase large subunit: leuC, FAZ97_30250; 3-isopropylmalate/(R)-2-methylmalate dehydratase small subunit: leuD.
4. D-erythro-3-Methylmalate => 2-Oxobutanoate. 2-Oxobutanoate + CO2 + NADH + H+ <=> D-erythro-3-Methylmalate + NAD+ (R00994, EC 1.1.1.85). Catalysed by 3-isopropylmalate dehydrogenase: leuB.

Further reactions:
  L-Aspartate => 4-Phospho-L-aspartate. ATP + L-Aspartate <=> ADP + 4-Phospho-L-aspartate (R00480, EC 2.7.2.4). Catalysed by aspartate kinase: FAZ97_06030.
  4-Phospho-L-aspartate => L-Aspartate 4-semialdehyde. L-Aspartate 4-semialdehyde + Orthophosphate + NADP+ <=> 4-Phospho-L-aspartate + NADPH + H+ (R02291, EC 1.2.1.11). Catalysed by aspartate-semialdehyde dehydrogenase: asd (FAZ97_22265).
  2-Oxoglutarate <=> L-Glutamate. L-Alanine + 2-Oxoglutarate <=> Pyruvate + L-Glutamate (R00258, EC 2.6.1.2). Catalysed by alanine-synthesizing transaminase: FAZ97_07665.
  Links 2-Oxoglutarate + L-Phenylalanine and L-Glutamate + Phenylpyruvate. L-Phenylalanine + 2-Oxoglutarate <=> Phenylpyruvate + L-Glutamate (R00694, EC 2.6.1.1). Catalysed by aspartate aminotransferase: FAZ97_16750.
  Links 2-Oxoglutarate + L-Tyrosine and L-Glutamate + 3-(4-Hydroxyphenyl)pyruvate. L-Tyrosine + 2-Oxoglutarate <=> 3-(4-Hydroxyphenyl)pyruvate + L-Glutamate (R00734, EC 2.6.1.1). Catalysed by aspartate aminotransferase: FAZ97_16750.
  2-Oxoglutarate => Succinyl-CoA. 2-Oxoglutarate + CoA + NAD+ <=> Succinyl-CoA + CO2 + NADH + H+ (R08549, EC 1.2.1.105). Catalysed by 2-oxoglutarate dehydrogenase E1 component: FAZ97_08210; dihydrolipoyl dehydrogenase: lpdA (FAZ97_05610), lpdA (FAZ97_08200), FAZ97_26180; 2-oxoglutarate dehydrogenase E2 component (dihydrolipoamide succinyltransferase): odhB (FAZ97_08205).
  2-Oxoadipate => Glutaryl-CoA. 2-Oxoadipate + CoA + NAD+ <=> Glutaryl-CoA + CO2 + NADH + H+ (R01933, EC 1.2.1.-). Catalysed by dihydrolipoyl dehydrogenase: lpdA, FAZ97_26180; 2-oxoglutarate dehydrogenase E2 component (dihydrolipoamide succinyltransferase): odhB.
  2-Oxoadipate <=> L-2-Aminoadipate. L-2-Aminoadipate + 2-Oxoglutarate <=> 2-Oxoadipate + L-Glutamate (R01939, EC 2.6.1.39). Catalysed by 2-aminoadipate transaminase: FAZ97_04065, FAZ97_20295.
  Pyruvate => Acetyl-CoA. Pyruvate + CoA + NAD+ <=> Acetyl-CoA + CO2 + NADH + H+ (R00209, EC 1.2.1.104). Catalysed by pyruvate dehydrogenase E1 component: aceE (FAZ97_05600); dihydrolipoyl dehydrogenase: lpdA, FAZ97_26180; pyruvate dehydrogenase E2 component (dihydrolipoyllysine-residue acetyltransferase): aceF (FAZ97_05605), FAZ97_07585.
  3-Methyl-2-oxobutanoic acid => 2-Methylpropanoyl-CoA. 3-Methyl-2-oxobutanoic acid + CoA + NAD+ <=> 2-Methylpropanoyl-CoA + CO2 + NADH + H+ (R01210, EC 1.2.1.25). Catalysed by dihydrolipoyl dehydrogenase: lpdA, FAZ97_26180.
  2-Oxobutanoate <=> (S)-2-Aminobutanoate. (S)-2-Aminobutanoate + 2-Oxoglutarate <=> 2-Oxobutanoate + L-Glutamate (R10991, EC 2.6.1.42). Catalysed by branched-chain amino acid aminotransferase: FAZ97_11605.
  (S)-3-Methyl-2-oxopentanoic acid => (S)-2-Methylbutanoyl-CoA. (S)-3-Methyl-2-oxopentanoic acid + CoA + NAD+ <=> (S)-2-Methylbutanoyl-CoA + CO2 + NADH + H+ (R03171, EC 1.2.1.25). Catalysed by dihydrolipoyl dehydrogenase: lpdA, FAZ97_26180.
  Oxaloacetate <=> L-Aspartate. L-Aspartate + 2-Oxoglutarate <=> Oxaloacetate + L-Glutamate (R00355, EC 2.6.1.1). Catalysed by aspartate aminotransferase: FAZ97_16750.
  alpha-Isopropylmalate => (2R,3S)-3-Isopropylmalate. (2R,3S)-3-Isopropylmalate <=> alpha-Isopropylmalate (R10170, EC 4.2.1.33). Catalysed by 3-isopropylmalate/(R)-2-methylmalate dehydratase large subunit: leuC, FAZ97_30250; 3-isopropylmalate/(R)-2-methylmalate dehydratase small subunit: leuD.
  (2R,3S)-3-Isopropylmalate => 4-Methyl-2-oxopentanoate. (2R,3S)-3-Isopropylmalate + NAD+ <=> 4-Methyl-2-oxopentanoate + CO2 + NADH + H+ (R10052, EC 1.1.1.85). Catalysed by 3-isopropylmalate dehydrogenase: leuB.
  4-Methyl-2-oxopentanoate <=> L-Leucine. L-Leucine + 2-Oxoglutarate <=> 4-Methyl-2-oxopentanoate + L-Glutamate (R01090, EC 2.6.1.42). Catalysed by branched-chain amino acid aminotransferase: FAZ97_11605.
  4-Methyl-2-oxopentanoate => 3-Methylbutanoyl-CoA. 4-Methyl-2-oxopentanoate + CoA + NAD+ <=> 3-Methylbutanoyl-CoA + CO2 + NADH + H+ (R01651, EC 1.2.1.25). Catalysed by dihydrolipoyl dehydrogenase: lpdA, FAZ97_26180.
  L-Alanine <=> Pyruvate. L-Alanine + Glyoxylate <=> Pyruvate + Glycine (R00369, EC 2.6.1.44, 2.6.1.-). Catalysed by alanine-glyoxylate transaminase / serine-glyoxylate transaminase / serine-pyruvate transaminase: FAZ97_20890, FAZ97_27175; 2-aminoadipate transaminase: FAZ97_04065, FAZ97_20295.
  2-(2'-Methylthio)ethylmalic acid <=> 3-(2'-Methylthio)ethylmalic acid (R08620, EC 4.2.1.170). Catalysed by 3-isopropylmalate/(R)-2-methylmalate dehydratase large subunit: leuC, FAZ97_30250.
  Links 2-Oxo-5-methylthiopentanoic acid and Homomethionine. 2-Oxo-5-methylthiopentanoic acid + L-Amino acid <=> Homomethionine + 2-Oxo acid (R08622, EC 2.6.1.-). Catalysed by branched-chain amino acid aminotransferase: FAZ97_11605.
  2-(3'-Methylthio)propylmalic acid <=> 3-(3'-Methylthio)propylmalic acid (R08624, EC 4.2.1.170). Catalysed by 3-isopropylmalate/(R)-2-methylmalate dehydratase large subunit: leuC, FAZ97_30250.
  Links 2-Oxo-6-methylthiohexanoic acid and Dihomomethionine. 2-Oxo-6-methylthiohexanoic acid + L-Amino acid <=> Dihomomethionine + 2-Oxo acid (R08626, EC 2.6.1.-). Catalysed by branched-chain amino acid aminotransferase: FAZ97_11605.
  2-(4'-Methylthio)butylmalic acid <=> 3-(4'-Methylthio)butylmalic acid (R08628, EC 4.2.1.170). Catalysed by 3-isopropylmalate/(R)-2-methylmalate dehydratase large subunit: leuC, FAZ97_30250.
  2-(5'-Methylthio)pentylmalic acid <=> 3-(5'-Methylthio)pentylmalic acid (R08634, EC 4.2.1.170). Catalysed by 3-isopropylmalate/(R)-2-methylmalate dehydratase large subunit: leuC, FAZ97_30250.
  2-(6'-Methylthio)hexylmalic acid <=> 3-(6'-Methylthio)hexylmalic acid (R08641, EC 4.2.1.170). Catalysed by 3-isopropylmalate/(R)-2-methylmalate dehydratase large subunit: leuC, FAZ97_30250.
  2-(7'-Methylthio)heptylmalic acid <=> 3-(7'-Methylthio)heptylmalic acid (R08645, EC 4.2.1.170). Catalysed by 3-isopropylmalate/(R)-2-methylmalate dehydratase large subunit: leuC, FAZ97_30250.

Modules complete in this genome:
  Valine/isoleucine biosynthesis, pyruvate => valine / 2-oxobutanoate => isoleucine (M00019)
  Ornithine biosynthesis, glutamate => ornithine (M00028)
  Citrate cycle, first carbon oxidation, oxaloacetate => 2-oxoglutarate (M00010)
  Citrate cycle, second carbon oxidation, 2-oxoglutarate => oxaloacetate (M00011)
  Leucine biosynthesis, 2-oxoisovalerate => 2-oxoisocaproate (M00432)
  Pyruvate oxidation, pyruvate => acetyl-CoA (M00307)
